One subsystem of Path2Models BMID000000141740, a genome-scale metabolic model of Catenulispora acidiphila (strain DSM 44928 / NRRL B-24433 / NBRC 102108 / JCM 14897): 8 reactions and 7 genes.
The model assigns no subsystems; reactions are grouped by the KEGG pathway of their KEGG reaction, so a group may be only a fragment of its pathway. Arrows are two-way because the pipeline did not curate directions.

1. cholest-4-en-3-one,NADH:oxygen oxidoreductase (26-hydroxylating), EC 1.14.13.141
   H2O + 3-oxocholest-4-en-26-ol + NAD(+) <-> H(+) + NADH(2-) + dioxygen + cholest-4-en-3-one  (intracellular)
   Genes: Caci_0773 or MetaCyc_GI6Z_780_MONOMER

2. Cholesterol:oxygen oxidoreductase, EC 1.1.3.6
   cholesterol + dioxygen <-> hydrogen peroxide + cholest-4-en-3-one  (intracellular)
   Genes: Caci_2199 or Caci_5961 or MetaCyc_GI6Z_5999_MONOMER

3. androsta-1,4-diene-3,17-dione,NADH:oxygen oxidoreductase (9alpha-hydroxylating), EC 1.14.13.142
   H2O + 9alpha-hydroxyandrosta-1,4-diene-3,17-dione + NAD(+) <-> H(+) + NADH(2-) + androsta-1,4-diene-3,17-dione + dioxygen  (intracellular)

4. androstenedione:acceptor Delta1-oxidoreductase, EC 1.3.99.4
   androstenedione + an oxidized electron acceptor <-> AH2 + androsta-1,4-diene-3,17-dione  (intracellular)
   Genes: Caci_5094 or MetaCyc_GI6Z_5124_MONOMER

5. 3,4-Dihydroxy-9,10-secoandrosta-1,3,5(10)-triene-9,17-dione:oxygen 4,5-oxidoreductase (decyclizing), EC 1.13.11.25
   H(+) + 3-Hydroxy-5,9,17-trioxo-4,5:9,10-disecoandrosta-1(10),2-dien-4-oate <-> 3,4-dihydroxy-9,10-secoandrosta-1,3,5(10)-triene-9,17-dione + dioxygen  (intracellular)

6. 3-hydroxy-9,10-secoandrosta-1,3,5(10)-triene-9,17-dione,FMNH2:oxygen oxidoreductase, EC 1.14.14.12
   H(+) + H2O + 3,4-dihydroxy-9,10-secoandrosta-1,3,5(10)-triene-9,17-dione + flavin mononucleotide <-> FMNH2 + dioxygen + 3-hydroxy-9,10-secoandrosta-1,3,5(10)-triene-9,17-dione  (intracellular)

7. R09885
   3-hydroxy-9,10-secoandrosta-1,3,5(10)-triene-9,17-dione <-> 9alpha-hydroxyandrosta-1,4-diene-3,17-dione  (intracellular)

8. 4,5:9,10-diseco-3-hydroxy-5,9,17-trioxoandrosta-1(10),2-diene-4-oate hydrolase ( (2Z,4Z)-2-hydroxyhexa-2,4-dienoate-forming), EC 3.7.1.17
   H2O + 3-Hydroxy-5,9,17-trioxo-4,5:9,10-disecoandrosta-1(10),2-dien-4-oate <-> H(+) + 2-Hydroxy-cis-hex-2,4-dienoate + 9,17-dioxo-1,2,3,4,10,19-hexanorandrostan-5-oate  (intracellular)

Genes: Caci_2199, Caci_5961, MetaCyc_GI6Z_5999_MONOMER, Caci_0773, MetaCyc_GI6Z_780_MONOMER, Caci_5094, MetaCyc_GI6Z_5124_MONOMER

Subsystem: Steroid degradation